One subsystem of mko_bigg_model (xinlia/BuildGEM), a genome-scale metabolic model of Methylomonas koyamae: 3 reactions.
The model file names no subsystems; reactions are grouped by the subsystem or pathway that their identifiers have in BiGG, VMH, KEGG or MetaCyc, so a group may be only a fragment of its pathway.

1. Isocitrate:NADP+ oxidoreductase (decarboxylating) Citrate cycle (TCA cycle) EC:1.1.1.42
   Isocitrate + NADP+ -> Oxalatosuccinate(3-) + H+ + NADPH  (cytosol)

2. Oxalosuccinate:NADP+ oxidoreductase (decarboxylating) Citrate cycle (TCA cycle) EC:1.1.1.42
   Oxalatosuccinate(3-) + H+ -> 2-Oxoglutarate + CO2  (cytosol)

3. Isocitrate dehydrogenase (NAD), EC 1.1.1.286, 1.1.1.41
   Isocitrate + NAD+ -> 2-Oxoglutarate + CO2 + NADH  (cytosol)

Subsystem: Citrate cycle (TCA cycle)